beta-Alanine Metabolism (SMP0426866)

Organism: Escherichia fergusonii ATCC 35469
Category: Metabolite Pathway / Metabolic
Propagated by homology from SMP0000915

Description:
Beta-Alanine metabolism starts as a product of aspartate metabolism. Aspartate is decarboxylated by aspartate 1-decarboxylase, releasing carbon dioxide and beta-alanine. Beta-Alanine is then metabolized through a pantothenate synthease resulting in pantothenic acid. Pantothenic acid then undergoes phosphorylation through an ATP-driven pantothenate kinase, resulting in D-4-phosphopantothenate. Pantothenate, vitamin B5, is a precursor for synthesis of 4'-phosphopantetheine moiety of coenzyme A and acyl carrier protein. Plants and microorganisms can synthesize pantothenate de novo, but animals must obtain it from diet. Enzymes of beta-alanine metabolism are targets for anti-microbial drugs.